EMBL GEMs Megasphaera genomosp type 1 str 28L: Alternate Carbon Metabolism
Organism: Megasphaera genomosp type 1 str 28L
49 reactions and 36 genes.
The model file names no subsystems; reactions are grouped by the subsystem or pathway that their identifiers have in BiGG, VMH, KEGG or MetaCyc, so a group may be only a fragment of its pathway.

1. 5-dehydro-D-gluconate reductase, EC 1.1.1.69
   5-Dehydro-D-gluconate + H+ + NADPH ⇌ D-Gluconate + NADP+  (cytosol)

2. Gluconokinase, EC 2.7.1.12
   ATP + D-Gluconate → 6-Phospho-D-gluconate + ADP + H+  (cytosol)
   Genes: WP_007390543.1

3. Arabinose-5-phosphate isomerase, EC 5.3.1.13
   D-Ribulose 5-phosphate ⇌ D-Arabinose 5-phosphate  (cytosol)
   Genes: WP_007390593.1

4. Alcohol dehydrogenase (glycerol), EC 1.1.1.72
   D-Glyceraldehyde + H+ + NADH ⇌ Glycerol + NAD+  (cytosol)

5. Glycerol dehydrogenase, EC 1.1.1.6
   Glycerol + NAD+ → Dihydroxyacetone + H+ + NADH  (cytosol)
   Genes: WP_007390457.1

6. Glycerol kinase, EC 2.7.1.30
   ATP + Glycerol → ADP + Glycerol 3-phosphate + H+  (cytosol)
   Genes: WP_009369428.1

7. Alcohol dehydrogenase (butanol), EC 1.1.1, 1.1.1.-
   NAD+ + Butanol ⇌ Butanal + H+ + NADH  (cytosol)
   Genes: WP_007391819.1

8. Butyraldehyde:ferredoxin oxidoreductase
   Butanal + H2O + Ferredoxin (oxidized form 4:2) ⇌ Butyrate (n-C4:0) + 3 H+ + Ferredoxin (reduced form 4:2)  (cytosol)

9. Pyruvate synthase
   2-Oxobutanoate + CoA + Ferredoxin (oxidized form 4:2) ⇌ CO2 + H+ + Propanoyl-CoA + Ferredoxin (reduced form 4:2)  (cytosol)
   Genes: WP_007391621.1 and WP_007391660.1 and WP_007391739.1 and WP_009369696.1

10. 4-methyl-2-oxopentaoate dehydrogenase (ferredoxin)
   4-Methyl-2-oxopentanoate + CoA + Ferredoxin (oxidized form 4:2) ⇌ CO2 + H+ + Isovaleryl-CoA + Ferredoxin (reduced form 4:2)  (cytosol)
   Genes: WP_007391621.1 and WP_007391660.1 and WP_007391739.1 and WP_009369696.1

11. 3-methyl-2-oxobutanoate dehydrogenase (ferredoxin)
   3-Methyl-2-oxobutanoate + CoA + Ferredoxin (oxidized form 4:2) ⇌ CO2 + H+ + Isobutyryl-CoA + Ferredoxin (reduced form 4:2)  (cytosol)
   Genes: WP_007391621.1 and WP_007391660.1 and WP_007391739.1 and WP_009369696.1

12. 3-methyl-2-oxopentanoate dehydrogenase (ferredoxin)
   (S)-3-Methyl-2-oxopentanoate + CoA + Ferredoxin (oxidized form 4:2) ⇌ CO2 + H+ + 2-Methylbutanoyl-CoA + Ferredoxin (reduced form 4:2)  (cytosol)
   Genes: WP_007391621.1 and WP_007391660.1 and WP_007391739.1 and WP_009369696.1

13. 3-oxoacid CoA-transferase (Succinyl-CoA: 3-methylbutanoate)
   Succinyl-CoA + 3-Methylbutanoic acid ⇌ Succinate + Isovaleryl-CoA  (cytosol)
   Genes: WP_007391584.1 or WP_009369536.1

14. Methylisocitrate lyase, EC 4.1.3.30
   Methylisocitrate ⇌ Pyruvate + Succinate  (cytosol)

15. Propanoyl-CoA: succinate CoA-transferase, EC 2.8.3.1
   Propanoyl-CoA + Succinate → Propionate (n-C3:0) + Succinyl-CoA  (cytosol)
   Genes: WP_009369475.1

16. Acetate-CoA ligase (ADP-forming), EC 6.2.1.13
   ATP + CoA + Propionate (n-C3:0) → ADP + Phosphate + Propanoyl-CoA  (cytosol)

17. 2-methylcitrate synthase, EC 2.3.3.5
   H2O + Oxaloacetate + Propanoyl-CoA → 2-Methylcitrate + CoA + H+  (cytosol)
   Genes: WP_009369601.1

18. Phosphate acetyltransferase, EC 2.3.1.8
   Phosphate + Propanoyl-CoA → CoA + Propanoyl phosphate  (cytosol)
   Genes: WP_007391675.1

19. Propionate kinase, EC 2.7.2.15
   ADP + Propanoyl phosphate ⇌ ATP + Propionate (n-C3:0)  (cytosol)
   Genes: WP_007390837.1

20. N-acetyl-D-mannosamine kinase, EC 2.7.1.60
   N-Acetyl-D-mannosamine + ATP → N-Acetyl-D-mannosamine 6-phosphate + ADP + H+  (cytosol)

21. N-acetylmannosamine 6-phosphate epimerase, EC 5.1.3.9
   N-Acetyl-D-mannosamine 6-phosphate ⇌ N-Acetyl-D-glucosamine 6-phosphate  (cytosol)

22. L-fucose isomerase, EC 5.3.1.3
   D Arabinose ⇌ D-Ribulose  (cytosol)
   Genes: WP_040780682.1

23. L-arabinose isomerase, EC 5.3.1.4
   L-Arabinose ⇌ L-Ribulose  (cytosol)

24. L-ribulokinase (L-ribulose), EC 2.7.1.16
   ATP + L-Ribulose → ADP + H+ + L-Ribulose 5-phosphate  (cytosol)

25. L-ribulose-phosphate 4-epimerase, EC 5.1.3.4
   L-Ribulose 5-phosphate ⇌ D-Xylulose 5-phosphate  (cytosol)
   Genes: WP_007390851.1

26. 3,5-cyclic-nucleotide phosphodiesterase
   H2O + Cyclic diguanosine monophosphate → H+ + 5-Phosphoguanylyl(3->5)guanosine  (cytosol)
   Genes: WP_007390867.1

27. 2,4-dihydroxyhept-2-ene-1,7-dioic acid aldolase, EC 4.1.2.52
   2,4-Dihydroxyhept-2-enedioate → Pyruvate + Succinic semialdehyde  (cytosol)

28. Fatty acid oxidation (Butanoyl-CoA )
   Butanoyl-CoA + FAD + H2O + NAD+ → Acetoacetyl-CoA + FADH2 + H+ + NADH  (cytosol)

29. Galactokinase, EC 2.7.1.6
   ATP + D-Galactose ⇌ ADP + Alpha-D-Galactose 1-phosphate + H+  (cytosol)

30. Galactitol-1-phosphate dehydrogenase, EC 1.1.1.251, 1.1.1.
   Galactitol 1-phosphate + NAD+ ⇌ H+ + NADH + D-Tagatose 6-phosphate  (cytosol)

31. Phosphofructokinase, EC 2.7.1.56
   ATP + D-Tagatose 6-phosphate → ADP + H+ + D-Tagatose 1,6-biphosphate  (cytosol)
   Genes: WP_007390518.1

32. Tagatose-bisphosphate aldolase, EC 4.1.2.40
   D-Tagatose 1,6-biphosphate ⇌ Dihydroxyacetone phosphate + Glyceraldehyde 3-phosphate  (cytosol)

33. Hexokinase (D-fructose:ATP), EC 2.7.1.4
   ATP + D-Fructose → ADP + D-Fructose 6-phosphate + H+  (cytosol)
   Genes: WP_009381323.1

34. Hydroxypyruvate isomerase, EC 5.3.1.22
   Hydroxypyruvate ⇌ 2-Hydroxy-3-oxopropanoate  (cytosol)

35. Tartronate semialdehyde reductase, EC 1.1.1.60
   2-Hydroxy-3-oxopropanoate + H+ + NADH ⇌ (R)-Glycerate + NAD+  (cytosol)

36. Hydroxypyruvate reductase (NADH), EC 1.1.1.81
   H+ + Hydroxypyruvate + NADH → (R)-Glycerate + NAD+  (cytosol)
   Genes: WP_007390790.1 or WP_009369565.1

37. Lactaldehyde dehydrogenase, EC 1.2.1.22
   H2O + L-Lactaldehyde + NAD+ → 2 H+ + L-Lactate + NADH  (cytosol)
   Genes: WP_007391819.1

38. Lacaldehyde reductase (S-propane-1,2-diol forming), EC 1.1.1.77
   H+ + L-Lactaldehyde + NADH ⇌ (S)-Propane-1,2-diol + NAD+  (cytosol)
   Genes: WP_009369992.1

39. 2-Oxobutanoate formate lyase, EC 2.3.1.54
   2-Oxobutanoate + CoA → Formate + Propanoyl-CoA  (cytosol)
   Genes: WP_009370078.1 or (WP_007391814.1 and WP_009370078.1) or (WP_007391814.1 and WP_040780562.1) or (WP_009370032.1 and WP_009381455.1)

40. Phenylacetate-CoA ligase, EC 6.2.1.30
   ATP + CoA + Phenylacetic acid → AMP + Phenylacetyl-CoA + Diphosphate  (cytosol)

41. Phosphoglycolate phosphatase, EC 3.1.3.18
   2-Phosphoglycolate + H2O → Glycolate + Phosphate  (cytosol)
   Genes: WP_007391126.1 or WP_009370084.1

42. Phosphoglucomutase, EC 5.4.2.5
   D-Glucose 1-phosphate ⇌ D-Glucose 6-phosphate  (cytosol)
   Genes: WP_007390466.1 or WP_009369671.1

43. Phosphopentomutase, EC 5.4.2, 5.4.2.2, 5.4.2.7
   Alpha-D-Ribose 1-phosphate ⇌ Alpha-D-Ribose 5-phosphate  (cytosol)
   Genes: WP_009369734.1

44. Phosphopentomutase 2 (deoxyribose), EC 5.4.2.7
   2-Deoxy-D-ribose 1-phosphate ⇌ 2-Deoxy-D-ribose 5-phosphate  (cytosol)
   Genes: WP_009369734.1

45. Deoxyribose-phosphate aldolase, EC 4.1.2.4
   2-Deoxy-D-ribose 5-phosphate → Acetaldehyde + Glyceraldehyde 3-phosphate  (cytosol)
   Genes: WP_009370025.1 or WP_009370027.1

46. L(+)-tartrate dehydratase, EC 4.2.1.32
   L-tartrate → H2O + Oxaloacetate  (cytosol)

47. UDPglucose 4-epimerase, EC 5.1.3.2
   UDPglucose ⇌ UDPgalactose  (cytosol)
   Genes: WP_009370021.1

48. Hexokinase (D-mannose:ATP), EC 2.7.1.7
   ATP + D-Mannose → ADP + H+ + D-Mannose 6-phosphate  (cytosol)
   Genes: WP_009381323.1

49. Mannose 6-phosphate phosphatase
   H2O + D-Mannose 6-phosphate → D-Mannose + Phosphate  (cytosol)